AGORA2 Klebsiella pneumoniae subsp pneumoniae Ecl8: Purine synthesis
Organism: Klebsiella pneumoniae subsp pneumoniae Ecl8
13 reactions and 15 genes.
Reactions are grouped by the subsystem they have in other AGORA2 strains.

reaction | equation | compartment | EC | gene rule | PMID
adenylsuccinate lyase | N6-(1,2-Dicarboxyethyl)-AMP <-> AMP + Fumarate | cytoplasm | 4.3.2.2 | BN373_RS15860 or WP_004176557.1 or WP_004176557.1 or BN373_RS15860 | -
adenylosuccinate lyase | (S)-2-[5-Amino-1-(5-phospho-D-ribosyl)imidazole-4-carboxamido]succinate <-> 5-Amino-1-(5-Phospho-D-ribosyl)imidazole-4-carboxamide + Fumarate | cytoplasm | 4.3.2.2 | WP_004176557.1 or BN373_RS15860 or WP_004176557.1 or BN373_RS15860 | -
Phosphoribosylaminoimidazolecarboxamide Formyltransferase | 10-Formyltetrahydrofolate + 5-Amino-1-(5-Phospho-D-ribosyl)imidazole-4-carboxamide <-> 5-Formamido-1-(5-phospho-D-ribosyl)imidazole-4-carboxamide + 5,6,7,8-Tetrahydrofolate | cytoplasm | 2.1.2.3 | 1226680.3.5103_12.peg | -
IMP Cyclohydrolase | H2O + IMP <-> 5-Formamido-1-(5-phospho-D-ribosyl)imidazole-4-carboxamide | cytoplasm | 2.1.2.3, 3.5.4.10 | 1226680.3.5103_12.peg | -
Glutamine Phosphoribosyldiphosphate Amidotransferase | L-glutamine + H2O + 5-Phospho-alpha-D-ribose 1-diphosphate -> L-glutamate + Diphosphate + 5-Phospho-beta-D-ribosylamine | cytoplasm | 2.4.2.14 | 1226680.3.3372.peg | -
phosphoribosylglycinamide synthetase | ATP + Glycine + 5-Phospho-beta-D-ribosylamine -> ADP + N1-(5-Phospho-D-ribosyl)glycinamide + H+ + phosphate | cytoplasm | 6.3.4.13 | 1226680.3.5102.peg | -
phosphoribosylglycinamide formyltransferase, irreversible | 10-Formyltetrahydrofolate + N1-(5-Phospho-D-ribosyl)glycinamide -> N2-Formyl-N1-(5-phospho-D-ribosyl)glycinamide + H+ + 5,6,7,8-Tetrahydrofolate | cytoplasm | 2.1.2.2 | 1226680.3.3007_4.peg or 1226680.3.3537_3.peg | -
Phosphoribosylformylglycinamidine Synthase | ATP + N2-Formyl-N1-(5-phospho-D-ribosyl)glycinamide + L-glutamine + H2O -> ADP + 2-(Formamido)-N1-(5-phospho-D-ribosyl)acetamidine + L-glutamate + H+ + phosphate | cytoplasm | 6.3.5.3 | 1226680.3.3593_5_6.peg or 1226680.3.3593_5_6.peg | -
phosphoribosylaminoimidazole synthase | ATP + 2-(Formamido)-N1-(5-phospho-D-ribosyl)acetamidine -> ADP + 5-amino-1-(5-phospho-D-ribosyl)imidazole + 2 H+ + phosphate | cytoplasm | 6.3.3.1 | 1226680.3.3536_8.peg | -
Phosphoribosylaminoimidazole carboxylase | 5-amino-1-(5-phospho-D-ribosyl)imidazole + ATP + Bicarbonate -> 5-amino-1-(5-phospho-D-ribosyl)imidazole-4-carboxylate + ADP + H+ + phosphate | cytoplasm | 4.1.1.21 | 1226680.3.992_9.peg or 1226680.3.993_22.peg | -
phosphoribosylaminoimidazolesuccinocarboxamide synthase | 5-amino-1-(5-phospho-D-ribosyl)imidazole-4-carboxylate + L-aspartate + ATP -> (S)-2-[5-Amino-1-(5-phospho-D-ribosyl)imidazole-4-carboxamido]succinate + ADP + H+ + phosphate | cytoplasm | 6.3.2.6 | 1226680.3.3521_10.peg | -
GAR transformylase-T | ATP + Formate + N1-(5-Phospho-D-ribosyl)glycinamide -> ADP + N2-Formyl-N1-(5-phospho-D-ribosyl)glycinamide + H+ + phosphate | cytoplasm | 2.1.2.- | WP_004151450.1 or BN373_RS10120 | -
Insosine Kinase | ATP + Inosine -> ADP + H+ + IMP | cytoplasm | 2.7.1.73 | BN373_RS19850 | -